# Folate transport and metabolism - Sphingopyxis sp. USTB-05
KEGG pathway spus04981
Organism: Sphingopyxis sp. USTB-05 (Prokaryotes > Bacteria > Alphaproteobacteria > Sphingopyxis)
The steps and any description are KEGG's general ones. This genome's genes are matched to them by orthology.
Only part of this genome's gene assignments is listed here.
Class: Organismal Systems > Digestive system

Genes
  KEC45_01210: 5-methyltetrahydrofolate--homocysteine methyltransferase [K00548; EC 2.1.1.13]
  metH (KEC45_01220): methionine synthase [K00548; EC 2.1.1.13]
  thyA (KEC45_09290): thymidylate synthase [K00560; EC 2.1.1.45]
  KEC45_06020: glycine hydroxymethyltransferase [K00600; EC 2.1.2.1]
